Galactose metabolism in Saccharomyces cerevisiae S288C
Subsystem of The Consensus Genome-Scale Metabolic Model of Yeast (hongzhonglu/digital_cell_course), a genome-scale metabolic model of Saccharomyces cerevisiae S288C. It holds 5 reactions and 2 genes.

1. UTP-glucose-1-phosphate uridylyltransferase, EC 2.7.7.9
   D-glucose 1-phosphate + H+ + UTP <-> diphosphate + UDP-D-glucose  (cytoplasm)
   Genes: YHL012W or UGP1 [YKL035W]
   Evidence: PMID 7588797
   KEGG R00289; MetaNetX MNXR143121
   Note: MetaNetX ID curated (PR #220)

2. ATP:D-tagatose 6-phosphotransferase, EC 2.7.1.101
   ATP + D-tagatose -> ADP + H+ + D-tagatofuranose 6-phosphate  (cytoplasm)
   KEGG R02927; MetaNetX MNXR107830
   Note: added after the Biolog update (PR #149); seed:rxn02094;D-tagatose_C Source

3. D-tagatose 6-phosphate 4-epimerase
   D-tagatofuranose 6-phosphate <-> D-fructose 6-phosphate  (cytoplasm)
   Note: added after the Biolog update (PR #149); D-tagatose_C Source

4. a-galactosidase (stachyose), EC 3.2.1.22
   H2O + stachyose -> D-galactose + raffinose  (cytoplasm)
   KEGG R03634; MetaNetX MNXR100010
   Note: metabolites observed in metabolomics data (PR #156)

5. stachyose synthase, EC 2.4.1.-
   sucrose + stachyose -> 2 raffinose  (cytoplasm)
   MetaNetX MNXR122225
   Note: metabolites observed in metabolomics data (PR #156)

Genes: YHL012W, UGP1